Metabolite Repair in an organism or community that the file does not name
Subsystem of 895_or_mb1_mdr_rdr_dp_mb2_lib_bz_fix (JorgeAEP/JorgeEspejel_MasterThesis), a genome-scale metabolic model of an organism or community that the file does not name. It holds 6 reactions and 1 gene.
The model file names no subsystems; reactions are grouped by the subsystem or pathway that their identifiers have in BiGG, VMH, KEGG or MetaCyc, so a group may be only a fragment of its pathway.

1. NADH hydratase
   H2O + Nicotinamide adenine dinucleotide - reduced => (R)-NADHX  (cytosol)
   Genes: none (spontaneous)

2. NADHX epimerase
   Adenosine 5'-(3-{5-[(2S)-5-carbamoyl-2-hydroxy-3,4-dihydropyridin-1-yl]-5-deoxy-?-D-ribofuranosyl} dihydrogen diphosphate) <=> (R)-NADHX  (cytosol)
   Genes: OKGECE_01218

3. NADHX dehydratase
   ADP + Adenosine 5'-(3-{5-[(2S)-5-carbamoyl-2-hydroxy-3,4-dihydropyridin-1-yl]-5-deoxy-?-D-ribofuranosyl} dihydrogen diphosphate) => AMP + H+ + Nicotinamide adenine dinucleotide - reduced + Phosphate  (cytosol)
   Genes: OKGECE_01218

4. NADPH hydratase
   H2O + Nicotinamide adenine dinucleotide phosphate - reduced => (R)-NADPHX  (cytosol)
   Genes: none (spontaneous)

5. NADPHX epimerase
   (R)-NADPHX <=> (S)-NADPHX  (cytosol)
   Genes: OKGECE_01218

6. NADPHX dehydratase
   ADP + (S)-NADPHX => AMP + H+ + Nicotinamide adenine dinucleotide phosphate - reduced + Phosphate  (cytosol)
   Genes: OKGECE_01218